Valine, leucine and isoleucine biosynthesis in Azospirillum lipoferum (strain 4B)
Subsystem of Path2Models BMID000000140356, a genome-scale metabolic model of Azospirillum lipoferum (strain 4B). It holds 24 reactions and 35 genes.
The model assigns no subsystems; reactions are grouped by the KEGG pathway of their KEGG reaction, so a group may be only a fragment of its pathway. Arrows are two-way because the pipeline did not curate directions.

reaction | equation | compartment | EC | gene rule | PMID
MNXR15483_i: R03898 | H2O + citraconate(2-) <=> D-erythro-3-methylmalate(2-) | intracellular | 4.2.1.35 | AZOLI_0698 or AZOLI_2479 or AZOLI_p10236 or AZOLI_p10237 or AZOLI_p20493 or AZOLI_p20494 | -
MNXR14719_i: (2R,3S)-3-methylmalate:NAD+ oxidoreductase | NADH(2-) + CO(2) + 2-oxobutanoate <=> D-erythro-3-methylmalate(2-) + NAD(+) | intracellular | 1.1.1.85, 1.1.1.n5 | AZOLI_0699 | -
MNXR3132_i: 3-Isopropylmalate:NAD+ oxidoreductase | H(+) + NADH(2-) + (2S)-2-isopropyl-3-oxosuccinate(2-) <=> NAD(+) + (2R,3S)-3-isopropylmalate(2-) | intracellular | 1.1.1.85 | AZOLI_0699 | -
MNXR3133_i: 3-Isopropylmalate hydro-lyase | (2R,3S)-3-isopropylmalate(2-) <=> 2-isopropylmaleate(2-) + H2O | intracellular | 4.2.1.33 | AZOLI_0698 or AZOLI_2479 or AZOLI_p10236 or AZOLI_p10237 or AZOLI_p20493 or AZOLI_p20494 or MetaCyc_GJAA_4278_MONOMER or MetaCyc_GJAA_4279_MONOMER or MetaCyc_GJAA_3161_MONOMER or MetaCyc_GJAA_3162_MONOMER or MetaCyc_GJAA_652_MONOMER or MetaCyc_GJAA_2300_MONOMER | -
MNXR3134_i: 2-Isopropylmalate hydro-lyase | (2S)-2-isopropylmalate(2-) <=> 2-isopropylmaleate(2-) + H2O | intracellular | 4.2.1.33 | AZOLI_0698 or AZOLI_2479 or AZOLI_p10236 or AZOLI_p10237 or AZOLI_p20493 or AZOLI_p20494 or MetaCyc_GJAA_4278_MONOMER or MetaCyc_GJAA_4279_MONOMER or MetaCyc_GJAA_3161_MONOMER or MetaCyc_GJAA_3162_MONOMER or MetaCyc_GJAA_652_MONOMER or MetaCyc_GJAA_2300_MONOMER | -
MNXR5732_i: L-leucine:NAD+ oxidoreductase (deaminating) | H(+) + NADH(2-) + NH4(+) + 4-methyl-2-oxopentanoate <=> L-leucine zwitterion + H2O + NAD(+) | intracellular | 1.4.1.9 | AZOLI_2809 or AZOLI_p30457 | -
MNXR31792_i: L-Leucine:2-oxoglutarate aminotransferase | 4-methyl-2-oxopentanoate + L-glutamate <=> L-leucine zwitterion + 2-oxoglutarate | intracellular | 2.6.1.42, 2.6.1.6, 2.6.1.67 | AZOLI_2809 or AZOLI_p30457 or MetaCyc_GJAA_2612_MONOMER | -
MNXR32586_i: L-Valine:2-oxoglutarate aminotransferase | 3-methyl-2-oxobutanoate + L-glutamate <=> L-valine zwitterion + 2-oxoglutarate | intracellular | 2.6.1.42, 2.6.1.6 | AZOLI_2809 or AZOLI_p30457 or MetaCyc_GJAA_2612_MONOMER | -
MNXR31743_i: L-Isoleucine:2-oxoglutarate aminotransferase | 2-oxoglutarate + L-isoleucine zwitterion <=> (S)-3-methyl-2-oxovalerate + L-glutamate | intracellular | 2.6.1.42, 2.6.1.67 | AZOLI_2809 or AZOLI_p30457 or MetaCyc_GJAA_2612_MONOMER | -
MNXR1536_i: (R)-2,3-Dihydroxy-3-methylpentanoate hydro-lyase | H2O + (S)-3-methyl-2-oxovalerate <=> (2R,3R)-2,3-dihydroxy-3-methylpentanoate | intracellular | 4.2.1.9 | AZOLI_p40147 or AZOLI_p50384 or MetaCyc_GJAA_5218_MONOMER | -
MNXR15892_i: (R)-2,3-Dihydroxy-3-methylpentanoate:NADP+ oxidoreductase (isomerizing) | H(+) + (R)-3-hydroxy-3-methyl-2-oxopentanoate + NADPH <=> (2R,3R)-2,3-dihydroxy-3-methylpentanoate + NADP(+) | intracellular | 1.1.1.86 | AZOLI_2232 | -
MNXR15675_i: (R)-2,3-Dihydroxy-3-methylbutanoate:NADP+ oxidoreductase (isomerizing) | H(+) + 3-hydroxy-3-methyl-2-oxobutanoate + NADPH <=> NADP(+) + 2,3-dihydroxy-3-methylbutanoate | intracellular | 1.1.1.86 | AZOLI_2232 | -
MNXR1535_i: 2,3-Dihydroxy-3-methylbutanoate hydro-lyase | 2,3-dihydroxy-3-methylbutanoate <=> H2O + 3-methyl-2-oxobutanoate | intracellular | 4.2.1.9 | AZOLI_p40147 or AZOLI_p50384 or MetaCyc_GJAA_5218_MONOMER | -
MNXR3135_i: acetyl-CoA:3-methyl-2-oxobutanoate C-acetyltransferase (thioester-hydrolysing, carboxymethyl-forming) | H2O + acetyl-CoA(4-) + 3-methyl-2-oxobutanoate <=> H(+) + CoA + (2S)-2-isopropylmalate(2-) | intracellular | 2.3.3.13, 4.1.3.12 | AZOLI_2284 or AZOLI_2501 or MetaCyc_GJAA_2114_MONOMER or MetaCyc_GJAA_2320_MONOMER | -
MNXR5342_i: L-Valine:pyruvate aminotransferase | 3-methyl-2-oxobutanoate + L-alanine zwitterion <=> L-valine zwitterion + pyruvate | intracellular | 2.6.1.66 | AZOLI_2809 or AZOLI_p30457 | -
MNXR385_i: pyruvate:2-oxobutanoate acetaldehydetransferase (decarboxylating) | H(+) + 2-oxobutanoate + pyruvate <=> (S)-2-hydroxy-2-ethyl-3-oxobutanoate + CO(2) | intracellular | 2.2.1.6, 4.1.3.18 | AZOLI_2236 or AZOLI_2237 or AZOLI_p30534 or MetaCyc_GJAA_2066_MONOMER or MetaCyc_GJAA_2067_MONOMER | -
MNXR15893_i: (S)-2-Aceto-2-hydroxybutanoate:NADP+ oxidoreductase (isomerizing) | (S)-2-hydroxy-2-ethyl-3-oxobutanoate <=> (R)-3-hydroxy-3-methyl-2-oxopentanoate | intracellular | 1.1.1.86, 5.4.99.3 | AZOLI_2232 | -
MNXR392_i: pyruvate:pyruvate acetaldehydetransferase (decarboxylating) | H(+) + 2 pyruvate <=> CO(2) + 2-acetyllactate | intracellular | 2.2.1.6, 4.1.3.18 | AZOLI_2236 or AZOLI_2237 or AZOLI_p30534 or MetaCyc_GJAA_5016_MONOMER or MetaCyc_GJAA_2066_MONOMER or MetaCyc_GJAA_2067_MONOMER | -
MNXR6714_i: 2-Acetolactate methylmutase | 3-hydroxy-3-methyl-2-oxobutanoate <=> 2-acetyllactate | intracellular | 1.1.1.86, 5.4.99.3 | AZOLI_2232 | -
MNXR3962_i: R01652 | H(+) + (2S)-2-isopropyl-3-oxosuccinate(2-) <=> CO(2) + 4-methyl-2-oxopentanoate | intracellular | 1.1.1.85 | AZOLI_0699 | -
MNXR14818_i: L-Valine:NAD+ oxidoreductase(deaminating) | H(+) + NADH(2-) + NH4(+) + 3-methyl-2-oxobutanoate <=> L-valine zwitterion + H2O + NAD(+) | intracellular | 1.4.1.23, 1.4.1.9 | AZOLI_2809 or AZOLI_p30457 | -
MNXR14982_i: L-Isoleucine:NAD+ oxidoreductase(deaminating) | H2O + L-isoleucine zwitterion + NAD(+) <=> H(+) + NADH(2-) + NH4(+) + (S)-3-methyl-2-oxovalerate | intracellular | 1.4.1.9 | AZOLI_2809 or AZOLI_p30457 | -
MNXR5058_i: L-threonine ammonia-lyase (2-oxobutanoate-forming) | NH4(+) + 2-oxobutanoate <=> L-threonine zwitterion | intracellular | 4.3.1.19 | AZOLI_p40060 or AZOLI_p40483 or MetaCyc_GJAA_5137_MONOMER or MetaCyc_GJAA_5542_MONOMER or MetaCyc_GJAA_4633_MONOMER | -
MNXR7636_i: (R)-2-Methylmalate hydro-lyase | H2O + citraconate(2-) <=> D-citramalate(2-) | intracellular | 4.2.1.35 | AZOLI_0698 or AZOLI_2479 or AZOLI_p10236 or AZOLI_p10237 or AZOLI_p20493 or AZOLI_p20494 | -